D-Glutamine and D-glutamate metabolism in Streptococcus pyogenes HKU QMH11M0907901
Subsystem of 1048264.3 (emmamglass/PATHGENN), a genome-scale metabolic model of Streptococcus pyogenes HKU QMH11M0907901. It holds 3 reactions and 4 genes.
The model file names no subsystems; reactions are grouped by the subsystem or pathway that their identifiers have in BiGG, VMH, KEGG or MetaCyc, so a group may be only a fragment of its pathway.
The model names genes by KEGG entries, such as spy:SPy_0345. These are probably homologs, not this organism's own genes.

1. UDP-N-acetylmuramate:L-alanine ligase (ADP-forming), EC 6.3.2.8
   ATP + L-Alanine + UDP-MurNAc -> ADP + Phosphate + H+ + UDP-N-acetylmuramoyl-L-alanine  (cytosol)
   Genes: spy:SPy_0345 or metz:METMT2_0819

2. UDP-N-acetylmuramoyl-L-alanine:D-glutamate ligase(ADP-forming), EC 6.3.2.9
   UDP-N-acetylmuramoyl-L-alanine + D-Glutamate + ATP -> UDP-N-acetylmuramoyl-L-alanyl-D-glutamate + ADP + Phosphate + H+  (cytosol)
   Genes: spj:MGAS2096_Spy1272

3. Glutamate Racemase, EC 5.1.1.3
   L-Glutamate <-> D-Glutamate  (cytosol)
   Genes: spj:MGAS2096_Spy0320